Cardiolipin Biosynthesis CL(10:0/14:1(9Z)/16:0/28:1(9Z)) (SMP0003781, PW004579)

Organism: Saccharomyces cerevisiae
Category: Metabolite Pathway / Metabolic

Steps
1. Hydrogen Ion + Glycerone phosphate + NADPH => NADP + Glycerol 3-phosphate
2. (2E)-Hexadecenoyl-CoA + Glycerol 3-phosphate => Coenzyme A + 1-palmitoylglycerol 3-phosphate; enzyme: Glycerol-3-phosphate O-acyltransferase (GPT2, SCT1)
3. Palmityl-CoA + 1-palmitoylglycerol 3-phosphate => Coenzyme A + PA(10:0/14:1(9Z)); enzyme: oleoyl-CoA: lysophosphatidate acyltransferase (LOA1, ALE1, TGL4, SLC1, TGL5)
4. Transport: PA(10:0/14:1(9Z)) [Endoplasmic Reticulum] => PA(10:0/14:1(9Z)) [Mitochondrial Outer Membrane]; transporter: ERMES COMPLEX (MMM1, MDM12, MDM10, MDM34)
5. Transport: PA(10:0/14:1(9Z)) [Mitochondrial Outer Membrane] => PA(10:0/14:1(9Z)) [Inner Membrane]; transporter: Ups1/Mdm35p heterodimer (UPS1, MDM35)
6. Cytidine triphosphate + PA(10:0/14:1(9Z)) + Hydrogen Ion => CDP-DG(10:0/14:1(9Z)) + Pyrophosphate; enzyme: Phosphatidate cytidylyltransferase (CDS1, TAM41); EC 2.7.7.41
7. CDP-DG(10:0/14:1(9Z)) + Glycerol 3-phosphate => Cytidine monophosphate + PGP(16:0/16:0) + Hydrogen Ion; enzyme: CDP-diacylglycerol--glycerol-3-phosphate 3-phosphatidyltransferase (PGS1); EC 2.7.8.5
8. Water + PGP(16:0/16:0) => PG(16:0/16:0) + Phosphate; enzyme: Phosphatidylglycerophosphatase GEP4, mitochondrial (GEP4); EC 3.1.3.27
9. PG(16:0/16:0) + CDP-DG(16:0/28:1(9Z)) => Cytidine monophosphate + Hydrogen Ion + CL(10:0/14:1(9Z)/16:0/28:1(9Z)); enzyme: Cardiolipin synthase (CMP-forming) (CRD1); EC 2.7.8.41
10. CL(10:0/14:1(9Z)/16:0/28:1(9Z)) => CL(10:0/14:1(9Z)/16:0/28:1(9Z)) (the change is not specified)
11. CL(10:0/14:1(9Z)/16:0/28:1(9Z)) => 1-MLCL(0:0/10:0/14:1(9Z)/16:0); enzyme: lipase Cldp1 (CENPK1137D_3078)
12. 1-MLCL(0:0/10:0/14:1(9Z)/16:0) => 2-MLCL(10:0/14:1(9Z)/16:0/0:0)
13. 2-MLCL(10:0/14:1(9Z)/16:0/0:0) => 2-MLCL(10:0/14:1(9Z)/16:0/0:0) (the change is not specified)
14. 2-MLCL(10:0/14:1(9Z)/16:0/0:0) => CL(10:0/14:1(9Z)/16:0/28:1(9Z)); enzyme: transacylase Taz1p (CENPK1137D_1833)

Proteins
Glycerol-3-phosphate O-acyltransferase 2 (GPT2, P36148); Glycerol-3-phosphate O-acyltransferase 1 (SCT1, P32784); acyl-CoA:lyso-phospholipid acyltransferase (ALE1, Q08548); Probable 1-acyl-sn-glycerol-3-phosphate acyltransferase (SLC1, P33333); Lipase 4 (TGL4, P36165); Lysophosphatidic acid:oleoyl-CoA acyltransferase 1 (LOA1, Q06508); Lipase 5 (TGL5, Q12043); CDP-diacylglycerol--glycerol-3-phosphate 3-phosphatidyltransferase (PGS1, P25578); Phosphatidate cytidylyltransferase, mitochondrial (TAM41, P53230); Phosphatidylglycerophosphatase GEP4, mitochondrial (GEP4, P38812); Protein UPS1, mitochondrial (UPS1, Q05776); Mitochondrial distribution and morphology protein 34 (MDM34, P53083); Phosphatidate cytidylyltransferase (CDS1, P38221); Mitochondrial distribution and morphology protein 35 (MDM35, O60200); Maintenance of mitochondrial morphology protein 1 (MMM1, P41800); Mitochondrial distribution and morphology protein 10 (MDM10, P18409); Mitochondrial distribution and morphology protein 12 (MDM12, Q92328); Cardiolipin synthase (CMP-forming) (CRD1, Q07560); lipase Cldp1 (CENPK1137D_3078, N1P9W4); transacylase Taz1p (CENPK1137D_1833, N1NWI7)

Metabolites
(2E)-Hexadecenoyl-CoA; 1-MLCL(0:0/10:0/14:1(9Z)/16:0); 1-palmitoylglycerol 3-phosphate; 2-MLCL(10:0/14:1(9Z)/16:0/0:0); CDP-DG(10:0/14:1(9Z)); CDP-DG(16:0/28:1(9Z)); CL(10:0/14:1(9Z)/16:0/28:1(9Z)); Coenzyme A; Cytidine monophosphate; Cytidine triphosphate; Glycerol 3-phosphate; Glycerone phosphate; Hydrogen Ion; NADP; NADPH; PA(10:0/14:1(9Z)); PG(16:0/16:0); PGP(16:0/16:0); Palmityl-CoA; Phosphate; Pyrophosphate; Water

Summary
The biosynthesis of cardiolipin (CL) begins in the endoplasmic reticulum. Glycerone phosphate interacts with an NADPH resulting in the release of NADP and glycerol 3-phosphate. Glycerol 3-phosphate reacts with glycerol-3-phosphate O-acyltransferase resulting in the release of 1-acyl-sn-glycerol 3-phosphate (lysophosphatidic acid or LysoPA). The resulting compound reacts with an acyl-CoA via lysophosphatidate acyltransferase, resulting in the release of a phosphatidic acid (PA or 1,2-diacyl-sn-glycerol 3-phosphate). Phosphatidic acid is transported to the mitochondrial outer membrane. Once in, it gets transported into the mitochondrial inner membrane. The phosphatidic acid reacts with cytidine triphosphate through a phosphatidate cytidyltransferase resulting in the release of a CDP-diacylglycerol (CDP-DG). The resulting compound reacts with a glycerol 3-phosphate through a CDP-diacylglycerol-glycerol-3-phosphate 3-phosphatidyltransferase resulting in the release of cytidine monophosphate and phosphatidylglycerophosphate (PGP). PGP reacts with phosphatidylglycerophosphatase GEP4 resulting in the release of phosphatidylglycerol (PG). PG reacts with a CDP-DG through a cardiolipin synthase resulting in the release of CL and cytidine monophosphate. Cardiolipin remodelling begins with the removal of an acyl chain to form 1-monolysocardiolipin (1-MLCL) via the lipase Cld1p. This is followed by the enzyme Taz1p transferring an acyl chain from a phospholipid (e.g. phosphatidylcholine) to reform cardiolipin.

References
PMID 8196651, PMID 7961476, PMID 15210723, PMID 7476212, PMID 8789261, PMID 9169874, PMID 11544256, PMID 8196765, PMID 24374639, PMID 7608137, PMID 1332308, PMID 8972579, PMID 8203164